Pathway: Acarbose and validamycin biosynthesis - Clostridium botulinum E3
KEGG pathway cbt00525
Organism: Clostridium botulinum E3 (Prokaryotes > Bacteria > Clostridia > Clostridium)
The steps and any description are KEGG's general ones. This genome's genes are matched to them by orthology.
Class: Metabolism > Biosynthesis of other secondary metabolites

Reactions:
- D-Glucose 1-phosphate => dTDP-glucose. dTTP + D-Glucose 1-phosphate <=> Diphosphate + dTDP-glucose (R02328, EC 2.7.7.24). Catalysed by glucose-1-phosphate thymidylyltransferase: rfbA (CLH_3004), rfbA (CLH_3198).
- dTDP-glucose => dTDP-4-oxo-6-deoxy-D-glucose. dTDP-glucose <=> dTDP-4-oxo-6-deoxy-D-glucose + H2O (R06513, EC 4.2.1.46). Catalysed by dTDP-glucose 4,6-dehydratase: rfbB_1 (CLH_3002), rfbB_2 (CLH_3195).
